Gut microbiome atlas model msp_0681: Steroid hormone biosynthesis
Organism: Prevotella sp. CAG:617 (metagenomic species pangenome msp_0681)
4 reactions.
The model file names no subsystems; reactions are grouped by the subsystem or pathway that their identifiers have in BiGG, VMH, KEGG or MetaCyc, so a group may be only a fragment of its pathway.

1. 3beta-Hydroxyandrost-5-en-17-one 3-sulfate sulfohydrolase (rxn02444), EC 3.1.6.2
   H2O + Dehydroepiandrosterone sulfate → Sulfate + H+ + DHA  (cytosol)

2. Cholesterol-sulfate sulfohydrolase (rxn14180), EC 3.1.6.2
   Sulfate + Cholesterol ⇌ H2O + Cholesterol sulfate  (cytosol)

3. Pregnenolone-sulfate sulfohydrolase (rxn14238), EC 3.1.6.2
   Sulfate + Pregnenolone ⇌ H2O + Pregnenolone sulfate  (cytosol)

4. Estrone 3-sulfate sulfohydrolase (rxn02798), EC 3.1.6.1
   H2O + Estrone 3-sulfate → Sulfate + H+ + Estrone  (cytosol)